Path2Models BMID000000141779: Terpenoid backbone biosynthesis
Organism: Streptococcus pyogenes serotype M28 (strain MGAS6180)
14 reactions and 22 genes.
The model assigns no subsystems; reactions are grouped by the KEGG pathway of their KEGG reaction, so a group may be only a fragment of its pathway. Arrows are two-way because the pipeline did not curate directions.

1. acetyl-CoA:acetoacetyl-CoA C-acetyltransferase (thioester-hydrolysing, carboxymethyl-forming), EC 2.3.3.10, 4.1.3.5
   H(+) + CoA + (3S)-3-hydroxy-3-methylglutaryl-CoA(5-) ⇌ acetoacetyl-CoA(4-) + H2O + acetyl-CoA(4-)  (intracellular)
   Genes: M28_Spy0667

2. Acetyl-CoA:acetyl-CoA C-acetyltransferase, EC 2.3.1.16, 2.3.1.9
   CoA + acetoacetyl-CoA(4-) ⇌ 2 acetyl-CoA(4-)  (intracellular)
   Genes: M28_Spy0117 or M28_Spy0420 or M28_Spy1385

3. ATP:4-(Cytidine 5'-diphospho)-2-C-methyl-D-erythritol 2-phosphotransferase, EC 2.7.1.148
   H(+) + 4-CDP-2-C-methyl-D-erythritol 2-phosphate + ADP ⇌ 4-CDP-2-C-methyl-D-erythritol(2-) + ATP  (intracellular)
   Genes: M28_Spy0073 or M28_Spy0074 or MetaCyc_GHAD_120_MONOMER or MetaCyc_GHAD_121_MONOMER

4. (R)-Mevalonate:NAD+ oxidoreductase (CoA-acetylating), EC 1.1.1.88
   2 H(+) + 2 NADH(2-) + (3S)-3-hydroxy-3-methylglutaryl-CoA(5-) ⇌ CoA + (R)-mevalonate + 2 NAD(+)  (intracellular)
   Genes: M28_Spy0666 or MetaCyc_GHAD_719_MONOMER

5. ATP:(R)-mevalonate 5-phosphotransferase, EC 2.7.1.36
   H(+) + (R)-5-phosphonatomevalonate(3-) + ADP ⇌ ATP + (R)-mevalonate  (intracellular)
   Genes: M28_Spy0662 or MetaCyc_GHAD_715_MONOMER

6. (R)-Mevalonate:NADP+ oxidoreductase (CoA acylating), EC 1.1.1.34
   2 H(+) + (3S)-3-hydroxy-3-methylglutaryl-CoA(5-) + 2 NADPH ⇌ CoA + (R)-mevalonate + 2 NADP(+)  (intracellular)
   Genes: M28_Spy0666 or MetaCyc_GHAD_719_MONOMER

7. Isopentenyl-diphosphate delta3-delta2-isomerase, EC 5.3.3.2
   Dimethylallyl diphosphate ⇌ Isopentenyl diphosphate  (intracellular)
   Genes: M28_Spy0665 or MetaCyc_GHAD_718_MONOMER

8. ATP:(R)-5-diphosphomevalonate carboxy-lyase (adding ATP; isopentenyl-diphosphate-forming), EC 4.1.1.33
   H(+) + CO(2) + ADP + Isopentenyl diphosphate + phosphate ⇌ ATP + (R)-Mevalonate-5-diphosphate  (intracellular)
   Genes: M28_Spy0663 or MetaCyc_GHAD_716_MONOMER

9. ATP:(R)-5-phosphomevalonate phosphotransferase, EC 2.7.4.2
   (R)-Mevalonate-5-diphosphate + ADP ⇌ H(+) + ATP + (R)-5-phosphonatomevalonate(3-)  (intracellular)
   Genes: M28_Spy0664 or MetaCyc_GHAD_717_MONOMER

10. GPPSYN-RXN, EC 2.5.1.1, 2.5.1.10, 2.5.1.29
   Dimethylallyl diphosphate + Isopentenyl diphosphate ⇌ Geranyl diphosphate + diphosphate(3-)  (intracellular)
   Genes: M28_Spy1170 or MetaCyc_GHAD_1223_MONOMER

11. Geranyl-diphosphate:isopentenyl-diphosphate geranyltrans-transferase, EC 2.5.1.1, 2.5.1.10, 2.5.1.29
   Geranyl diphosphate + Isopentenyl diphosphate ⇌ diphosphate(3-) + Farnesyl diphosphate  (intracellular)
   Genes: M28_Spy1170 or MetaCyc_GHAD_1223_MONOMER

12. (2E,6E)-farnesyl-diphosphate:isopentenyl-diphosphate cistransferase (adding 8 isopentenyl units), EC 2.5.1.31
   Farnesyl diphosphate + 8 Isopentenyl diphosphate ⇌ 8 diphosphate(3-) + Undecaprenyl diphosphate  (intracellular)
   Genes: M28_Spy1664 or MetaCyc_GHAD_1737_MONOMER

13. trans,trans-Farnesyl-diphosphate:isopentenyl-diphosphate farnesyltranstransferase, EC 2.5.1.29
   Farnesyl diphosphate + Isopentenyl diphosphate ⇌ diphosphate(3-) + Geranylgeranyl diphosphate  (intracellular)
   Genes: M28_Spy1170

14. 1-Deoxy-D-xylulose-5-phosphate pyruvate-lyase (carboxylating), EC 2.2.1.7
   H(+) + pyruvate + D-glyceraldehyde 3-phosphate ⇌ CO(2) + 1-deoxy-D-xylulose 5-phosphate(2-)  (intracellular)